AGORA2 Enterococcus faecium E1604: Purine catabolism
Organism: Enterococcus faecium E1604
7 reactions and 6 genes.

1. 5aizc decarboxylase, EC 4.1.1.21
   5-amino-1-(5-phospho-D-ribosyl)imidazole-4-carboxylate + H+ -> 5-amino-1-(5-phospho-D-ribosyl)imidazole + CO2  (cytosol)
   Genes: (OIG_RS10520 and OIG_RS10525) or OIG_RS10525 or OIG_RS10520

2. Purine-Nucleoside Phosphorylase (Deoxyadenosine), EC 2.4.2.1
   2-deoxyadenosine + phosphate <-> 2-Deoxy-D-ribose 1-phosphate + Adenine  (cytosol)
   Genes: OIG_RS18075 or OIG_RS18080

3. Purine-Nucleoside Phosphorylase (Deoxyguanosine), EC 2.4.2.1, 2.4.2.4
   Deoxyguanosine + phosphate <-> 2-Deoxy-D-ribose 1-phosphate + Guanine  (cytosol)
   Genes: OIG_RS18075 or OIG_RS18080

4. Purine-Nucleoside Phosphorylase (Deoxyinosine), EC 2.4.2.1, 2.4.2.4
   Deoxyinosine + phosphate <-> 2-Deoxy-D-ribose 1-phosphate + Hypoxanthine  (cytosol)
   Genes: OIG_RS18075 or OIG_RS18080

5. Purine-Nucleoside Phosphorylase (Inosine), EC 2.4.2.1, 2.4.2.15
   Inosine + phosphate <-> Hypoxanthine + alpha-D-Ribose 1-phosphate  (cytosol)
   Genes: OIG_RS18080 or OIG_RS18075

6. Purine-Nucleoside Phosphorylase (Guanosine), EC 2.4.2.1, 2.4.2.15
   Guanosine + phosphate <-> Guanine + alpha-D-Ribose 1-phosphate  (cytosol)
   Genes: OIG_RS18080 or OIG_RS18075

7. xanthine phosphoribosyltransferase, EC 2.4.2.22, 2.4.2.8
   5-Phospho-alpha-D-ribose 1-diphosphate + Xanthine -> Diphosphate + Xanthosine 5-phosphate  (cytosol)
   Genes: OIG_RS19125 or OIG_RS10510

Genes: OIG_RS10520, OIG_RS10525, OIG_RS18075, OIG_RS18080, OIG_RS19125, OIG_RS10510